Metabolic pathways - Sinorhizobium meliloti GR4 (part 3 of 10)
KEGG pathway smeg01100
Organism: Sinorhizobium meliloti GR4 (Prokaryotes > Bacteria > Alphaproteobacteria > Sinorhizobium)
Projected from a reference pathway through KEGG orthologs, so not all of it need apply to this organism.

[Betaine degradation, bacteria, betaine => pyruvate (module M00975, complete in this genome)]
1. Betaine <=> N,N-Dimethylglycine. Betaine + NADH + H+ + Oxygen <=> N,N-Dimethylglycine + NAD+ + Formaldehyde + H2O (R13016, EC 1.14.13.251). Catalysed by glycine betaine monooxygenase A: C770_GR4Chr0868; glycine betaine monooxygenase B: C770_GR4Chr0869.
2. N,N-Dimethylglycine <=> Sarcosine. N,N-Dimethylglycine + Tetrahydrofolate + Electron-transferring flavoprotein <=> Sarcosine + 5,10-Methylenetetrahydrofolate + Reduced electron-transferring flavoprotein (R01565, EC 1.5.8.4). Catalysed by dimethylglycine dehydrogenase: C770_GR4Chr2334, C770_GR4pC0569.
3. Sarcosine <=> Glycine. Sarcosine + H2O + Oxygen <=> Glycine + Formaldehyde + Hydrogen peroxide (R00610, EC 1.5.3.1). Catalysed by sarcosine oxidase, subunit alpha: C770_GR4Chr2980; sarcosine oxidase, subunit beta: C770_GR4Chr2982; sarcosine oxidase, subunit delta: C770_GR4Chr2981; sarcosine oxidase, subunit gamma: C770_GR4Chr2979. Alternatively: Sarcosine + Tetrahydrofolate + Oxygen <=> Glycine + 5,10-Methylenetetrahydrofolate + Hydrogen peroxide (R12967, EC 1.5.3.24). Catalysed by sarcosine oxidase, subunit alpha: C770_GR4Chr2980; sarcosine oxidase, subunit beta: C770_GR4Chr2982; sarcosine oxidase, subunit delta: C770_GR4Chr2981; sarcosine oxidase, subunit gamma: C770_GR4Chr2979.
4. Glycine <=> L-Serine. 5,10-Methylenetetrahydrofolate + Glycine + H2O <=> Tetrahydrofolate + L-Serine (R00945, EC 2.1.2.1). Catalysed by glycine hydroxymethyltransferase: C770_GR4Chr1220.
5. L-Serine <=> Pyruvate. L-Serine <=> Pyruvate + Ammonia (R00220, EC 4.3.1.17, 4.3.1.19). Catalysed by L-serine dehydratase: C770_GR4Chr1427; threonine dehydratase: C770_GR4Chr1665, C770_GR4pD1179.

[Adenine ribonucleotide degradation, AMP => Urate (module M00958, complete in this genome)]
1. AMP <=> IMP. Reaction R00181. No gene is listed for this step.
2. IMP <=> Inosine. IMP + H2O <=> Inosine + Orthophosphate (R01126, EC 3.1.3.5). Catalysed by 5'/3'-nucleotidase: C770_GR4Chr1552; 5'-nucleotidase / UDP-sugar diphosphatase: C770_GR4Chr2929.
3. From the substrate of step 1: AMP <=> Adenosine. AMP + H2O <=> Adenosine + Orthophosphate (R00183, EC 3.1.3.5). Catalysed by 5'/3'-nucleotidase: C770_GR4Chr1552; 5'-nucleotidase / UDP-sugar diphosphatase: C770_GR4Chr2929.
4. Adenosine <=> Inosine. Adenosine + H2O <=> Inosine + Ammonia (R01560, EC 3.5.4.4). Catalysed by adenosine deaminase: C770_GR4Chr0139; purine-nucleoside/S-methyl-5'-thioadenosine phosphorylase / adenosine deaminase: C770_GR4Chr2450.
5. Inosine <=> Hypoxanthine. Inosine + Orthophosphate <=> Hypoxanthine + alpha-D-Ribose 1-phosphate (R01863, EC 2.4.2.1). Catalysed by purine-nucleoside phosphorylase: C770_GR4Chr0136; purine-nucleoside/S-methyl-5'-thioadenosine phosphorylase / adenosine deaminase: C770_GR4Chr2450.
6. Hypoxanthine <=> Xanthine. Hypoxanthine + NAD+ + H2O <=> Xanthine + NADH + H+ (R01768, EC 1.17.1.4). Catalysed by xanthine dehydrogenase molybdenum-binding subunit: C770_GR4pD1462; xanthine dehydrogenase YagR molybdenum-binding subunit: C770_GR4pC0027, C770_GR4pC0320, C770_GR4pD0585, C770_GR4pD0665, C770_GR4pD1207; xanthine dehydrogenase YagS FAD-binding subunit: C770_GR4pC0028, C770_GR4pC0319, C770_GR4pD0584, C770_GR4pD0666, C770_GR4pD1206; xanthine dehydrogenase small subunit: C770_GR4pD0453, C770_GR4pD0790; xanthine dehydrogenase large subunit: C770_GR4pD0452, C770_GR4pD0789; xanthine dehydrogenase YagT iron-sulfur-binding subunit: C770_GR4pC0029, C770_GR4pC0318, C770_GR4pD0583, C770_GR4pD0667, C770_GR4pD1205.
7. Xanthine <=> Urate. Reaction R02103 (C770_GR4pD1462, C770_GR4pC0027, C770_GR4pC0320, C770_GR4pD0585, C770_GR4pD0665, C770_GR4pD1207, C770_GR4pC0028, C770_GR4pC0319, C770_GR4pD0584, C770_GR4pD0666, C770_GR4pD1206, C770_GR4pD0453, C770_GR4pD0790, C770_GR4pD0452, C770_GR4pD0789, C770_GR4pC0029, C770_GR4pC0318, C770_GR4pD0583, C770_GR4pD0667, C770_GR4pD1205), as in step 1 of module M00546.

[Guanine ribonucleotide biosynthesis, IMP => GDP,GTP (module M00050, complete in this genome)]
1. IMP <=> Xanthosine 5'-phosphate. IMP + NAD+ + H2O <=> Xanthosine 5'-phosphate + NADH + H+ (R01130, EC 1.1.1.205). Catalysed by IMP dehydrogenase: C770_GR4Chr0756.
2. Xanthosine 5'-phosphate <=> GMP. ATP + Xanthosine 5'-phosphate + Ammonia <=> AMP + Diphosphate + GMP (R01230, EC 6.3.5.2). Catalysed by GMP synthase (glutamine-hydrolysing): C770_GR4Chr0322, C770_GR4Chr3222. Alternatively: ATP + Xanthosine 5'-phosphate + L-Glutamine + H2O <=> AMP + Diphosphate + GMP + L-Glutamate (R01231, EC 6.3.5.2). Catalysed by GMP synthase (glutamine-hydrolysing): C770_GR4Chr0322, C770_GR4Chr3222.
3. GMP <=> GDP. ATP + GMP <=> ADP + GDP (R00332, EC 2.7.4.8). Catalysed by guanylate kinase: C770_GR4Chr1157.
4. GDP <=> GTP. ATP + GDP <=> ADP + GTP (R00330, EC 2.7.4.6). Catalysed by nucleoside-diphosphate kinase: C770_GR4Chr1174.

[Pyrimidine ribonucleotide biosynthesis, UMP => UDP/UTP,CDP/CTP (module M00052, complete in this genome)]
1. UMP <=> UDP. ATP + UMP <=> ADP + UDP (R00158, EC 2.7.4.22). Catalysed by uridylate kinase: C770_GR4Chr1515.
2. UDP <=> UTP. ATP + UDP <=> ADP + UTP (R00156, EC 2.7.4.6). Catalysed by nucleoside-diphosphate kinase: C770_GR4Chr1174.
3. UTP <=> CTP. ATP + UTP + Ammonia <=> ADP + Orthophosphate + CTP (R00571, EC 6.3.4.2). Catalysed by CTP synthase: C770_GR4Chr1460. Alternatively: ATP + UTP + L-Glutamine + H2O <=> ADP + Orthophosphate + CTP + L-Glutamate (R00573, EC 6.3.4.2). Catalysed by CTP synthase: C770_GR4Chr1460.
4. CTP <=> CDP. ATP + CDP <=> ADP + CTP (R00570, EC 2.7.4.6). Catalysed by nucleoside-diphosphate kinase: C770_GR4Chr1174.

[Glucuronate degradation, glucuronate => pyruvate + glyceraldehyde-3P (module M00061, complete in this genome)]
1. D-Glucuronate <=> D-Fructuronate (R01482, EC 5.3.1.12). Catalysed by glucuronate isomerase: C770_GR4pD0651.
2. D-Fructuronate <=> D-Mannonate. D-Mannonate + NAD+ <=> D-Fructuronate + NADH + H+ (R02454, EC 1.1.1.57). Catalysed by fructuronate reductase: C770_GR4pD0175.
3. D-Mannonate <=> 2-Dehydro-3-deoxy-D-gluconate. D-Mannonate <=> 2-Dehydro-3-deoxy-D-gluconate + H2O (R05606, EC 4.2.1.8). Catalysed by mannonate dehydratase: C770_GR4pD1169.
4. 2-Dehydro-3-deoxy-D-gluconate <=> 2-Dehydro-3-deoxy-6-phospho-D-gluconate. ATP + 2-Dehydro-3-deoxy-D-gluconate <=> ADP + 2-Dehydro-3-deoxy-6-phospho-D-gluconate (R01541, EC 2.7.1.45). Catalysed by 2-dehydro-3-deoxygluconokinase: C770_GR4Chr2510.
5. 2-Dehydro-3-deoxy-6-phospho-D-gluconate <=> Pyruvate + D-Glyceraldehyde 3-phosphate. 2-Dehydro-3-deoxy-6-phospho-D-gluconate <=> D-Glyceraldehyde 3-phosphate + Pyruvate (R05605, EC 4.1.2.14). Catalysed by 2-dehydro-3-deoxyphosphogluconate aldolase / (4S)-4-hydroxy-2-oxoglutarate aldolase: C770_GR4Chr2656, C770_GR4Chr3012.

[Tyrosine degradation, tyrosine => homogentisate (module M00044, complete in this genome)]
1. L-Tyrosine <=> 3-(4-Hydroxyphenyl)pyruvate. L-Tyrosine + 2-Oxoglutarate <=> 3-(4-Hydroxyphenyl)pyruvate + L-Glutamate (R00734, EC 2.6.1.1, 2.6.1.57, 2.6.1.9). Catalysed by aspartate aminotransferase: C770_GR4Chr2430, C770_GR4Chr3382; histidinol-phosphate aminotransferase: C770_GR4Chr1056, C770_GR4Chr2774, C770_GR4Chr3363, C770_GR4pC0176; aromatic-amino-acid transaminase: C770_GR4Chr0315.
2. 3-(4-Hydroxyphenyl)pyruvate <=> Homogentisate. 3-(4-Hydroxyphenyl)pyruvate + Oxygen <=> Homogentisate + CO2 (R02521, EC 1.13.11.27). Catalysed by 4-hydroxyphenylpyruvate dioxygenase: C770_GR4Chr3072.
3. Homogentisate <=> 4-Maleylacetoacetate. Homogentisate + Oxygen <=> 4-Maleylacetoacetate (R02519, EC 1.13.11.5). Catalysed by homogentisate 1,2-dioxygenase: C770_GR4Chr3069.
4. 4-Maleylacetoacetate <=> 4-Fumarylacetoacetate (R03181, EC 5.2.1.2). Catalysed by maleylacetoacetate isomerase: C770_GR4Chr3067.
5. 4-Fumarylacetoacetate <=> Acetoacetate + Fumarate. Acetoacetate + Fumarate <=> 4-Fumarylacetoacetate + H2O (R01364, EC 3.7.1.2). Catalysed by fumarylacetoacetate (FAA) hydrolase: C770_GR4Chr3068.

[Histidine degradation, histidine => N-formiminoglutamate => glutamate (module M00045, complete in this genome)]
1. L-Histidine <=> Urocanate. L-Histidine <=> Urocanate + Ammonia (R01168, EC 4.3.1.3). Catalysed by histidine ammonia-lyase: C770_GR4Chr2814, C770_GR4pD0747.
2. Urocanate <=> 4-Imidazolone-5-propanoate. 4-Imidazolone-5-propanoate <=> Urocanate + H2O (R02914, EC 4.2.1.49). Catalysed by urocanate hydratase: C770_GR4pD0749.
3. 4-Imidazolone-5-propanoate <=> N-Formimino-L-glutamate. 4-Imidazolone-5-propanoate + H2O <=> N-Formimino-L-glutamate (R02288, EC 3.5.2.7). Catalysed by imidazolonepropionase: C770_GR4pD0746.
4. N-Formimino-L-glutamate <=> N-Formyl-L-glutamate. N-Formimino-L-glutamate + H2O <=> N-Formyl-L-glutamate + Ammonia (R02286, EC 3.5.3.13). Catalysed by formimidoylglutamate deiminase: C770_GR4Chr2810.
5. N-Formyl-L-glutamate <=> L-Glutamate. N-Formyl-L-glutamate + H2O <=> Formate + L-Glutamate (R00525, EC 3.5.1.68). Catalysed by N-formylglutamate deformylase: C770_GR4pD0748.

[NAD biosynthesis, aspartate => quinolinate => NAD (module M00115, complete in this genome)]
1. L-Aspartate <=> Iminoaspartate. L-Aspartate + Oxygen <=> Iminoaspartate + Hydrogen peroxide (R00481, EC 1.4.3.16). Catalysed by L-aspartate oxidase: C770_GR4Chr1103.
2. Iminoaspartate <=> Quinolinate. Quinolinate + 2 H2O + Orthophosphate <=> Iminoaspartate + Glycerone phosphate (R04292, EC 2.5.1.72). Catalysed by quinolinate synthase: C770_GR4Chr1102.
3. Quinolinate <=> Nicotinate D-ribonucleotide. Nicotinate D-ribonucleotide + Diphosphate + CO2 <=> Quinolinate + 5-Phospho-alpha-D-ribose 1-diphosphate (R03348, EC 2.4.2.19). Catalysed by nicotinate-nucleotide pyrophosphorylase (carboxylating): C770_GR4Chr1104.
4. Nicotinate D-ribonucleotide <=> Deamino-NAD+. ATP + Nicotinate D-ribonucleotide <=> Diphosphate + Deamino-NAD+ (R03005, EC 2.7.7.18). Catalysed by nicotinate-nucleotide adenylyltransferase: C770_GR4Chr3244.
5. Deamino-NAD+ <=> NAD+. ATP + Deamino-NAD+ + Ammonia <=> AMP + Diphosphate + NAD+ (R00189, EC 6.3.1.5). Catalysed by NAD+ synthase: C770_GR4Chr1902, C770_GR4pD0259.

[Coenzyme A biosynthesis, pantothenate => CoA (module M00120, complete in this genome)]
1. Pantothenate <=> D-4'-Phosphopantothenate. ATP + Pantothenate <=> ADP + D-4'-Phosphopantothenate (R03018, EC 2.7.1.33). Catalysed by type I pantothenate kinase: C770_GR4Chr0049.
2. D-4'-Phosphopantothenate <=> (R)-4'-Phosphopantothenoyl-L-cysteine. CTP + D-4'-Phosphopantothenate + L-Cysteine <=> CMP + Diphosphate + (R)-4'-Phosphopantothenoyl-L-cysteine (R04231, EC 6.3.2.5). Catalysed by phosphopantothenoylcysteine decarboxylase / phosphopantothenate---cysteine ligase: C770_GR4Chr0367.
3. (R)-4'-Phosphopantothenoyl-L-cysteine <=> Pantetheine 4'-phosphate. (R)-4'-Phosphopantothenoyl-L-cysteine <=> Pantetheine 4'-phosphate + CO2 (R03269, EC 4.1.1.36). Catalysed by phosphopantothenoylcysteine decarboxylase / phosphopantothenate---cysteine ligase: C770_GR4Chr0367.
4. Pantetheine 4'-phosphate <=> Dephospho-CoA. ATP + Pantetheine 4'-phosphate <=> Diphosphate + Dephospho-CoA (R03035, EC 2.7.7.3). Catalysed by pantetheine-phosphate adenylyltransferase: C770_GR4Chr1608.
5. Dephospho-CoA <=> CoA. ATP + Dephospho-CoA <=> ADP + CoA (R00130, EC 2.7.1.24). Catalysed by dephospho-CoA kinase: C770_GR4Chr0005.

[Galactonate degradation, De Ley-Doudoroff pathway, galactonate => glycerate-3P (module M00552, complete in this genome)]
1. D-Galactonate <=> 2-Dehydro-3-deoxy-D-galactonate. D-Galactonate <=> 2-Dehydro-3-deoxy-D-galactonate + H2O (R03033, EC 4.2.1.6). Catalysed by galactonate dehydratase: C770_GR4pD1107.
2. 2-Dehydro-3-deoxy-D-galactonate <=> 2-Dehydro-3-deoxy-6-phospho-D-galactonate. ATP + 2-Dehydro-3-deoxy-D-galactonate <=> ADP + 2-Dehydro-3-deoxy-6-phospho-D-galactonate (R03387, EC 2.7.1.58). Catalysed by 2-dehydro-3-deoxygalactonokinase: C770_GR4Chr0822.
3. 2-Dehydro-3-deoxy-6-phospho-D-galactonate <=> D-Glyceraldehyde 3-phosphate. 2-Dehydro-3-deoxy-6-phospho-D-galactonate <=> Pyruvate + D-Glyceraldehyde 3-phosphate (R01064, EC 4.1.2.21). Catalysed by 2-dehydro-3-deoxyphosphogalactonate aldolase: C770_GR4Chr0821.
4. D-Glyceraldehyde 3-phosphate <=> 3-Phospho-D-glyceroyl phosphate. Reaction R01061 (C770_GR4Chr2889), as in step 3 of module M00165.
5. 3-Phospho-D-glyceroyl phosphate <=> 3-Phospho-D-glycerate. Reaction R01512 (C770_GR4Chr2891), as in step 2 of module M00165.

[Molybdenum cofactor biosynthesis, GTP => molybdenum cofactor (module M00880, complete in this genome)]
1. GTP <=> (8S)-3',8-Cyclo-7,8-dihydroguanosine 5'-triphosphate. GTP + S-Adenosyl-L-methionine + Reduced acceptor <=> (8S)-3',8-Cyclo-7,8-dihydroguanosine 5'-triphosphate + 5'-Deoxyadenosine + L-Methionine + Acceptor (R09394, EC 4.1.99.22). Catalysed by GTP 3',8-cyclase: C770_GR4Chr1919.
2. (8S)-3',8-Cyclo-7,8-dihydroguanosine 5'-triphosphate <=> Precursor Z. (8S)-3',8-Cyclo-7,8-dihydroguanosine 5'-triphosphate + H2O <=> Precursor Z + Diphosphate (R11372, EC 4.6.1.17). Catalysed by cyclic pyranopterin monophosphate synthase: C770_GR4Chr1703.
3. Precursor Z <=> Molybdopterin. Precursor Z + 2 Thiocarboxy-[sulfur-carrier protein] <=> Molybdopterin + 2 Sulfur-carrier protein (R09395, EC 2.8.1.12). Catalysed by molybdopterin synthase catalytic subunit: C770_GR4Chr1178.
4. Molybdopterin <=> Adenylated molybdopterin. ATP + Molybdopterin <=> Diphosphate + Adenylated molybdopterin (R09726, EC 2.7.7.75). Catalysed by molybdopterin adenylyltransferase: C770_GR4Chr0840.
5. Adenylated molybdopterin <=> Molybdoenzyme molybdenum cofactor. Adenylated molybdopterin + Molybdate <=> Molybdoenzyme molybdenum cofactor + AMP + H2O (R09735, EC 2.10.1.1). Catalysed by molybdopterin molybdotransferase: C770_GR4Chr1704.

[Adenine ribonucleotide biosynthesis, IMP => ADP,ATP (module M00049, complete in this genome)]
1. IMP <=> N6-(1,2-Dicarboxyethyl)-AMP. GTP + IMP + L-Aspartate <=> GDP + Orthophosphate + N6-(1,2-Dicarboxyethyl)-AMP (R01135, EC 6.3.4.4). Catalysed by adenylosuccinate synthase: C770_GR4Chr2852.
2. N6-(1,2-Dicarboxyethyl)-AMP <=> AMP. N6-(1,2-Dicarboxyethyl)-AMP <=> Fumarate + AMP (R01083, EC 4.3.2.2). Catalysed by adenylosuccinate lyase: C770_GR4Chr1810.
3. AMP <=> ADP. ATP + AMP <=> 2 ADP (R00127, EC 2.7.4.3). Catalysed by adenylate kinase: C770_GR4Chr1394.
4. ADP <=> ATP. ATP + NDP <=> ADP + Nucleoside triphosphate (R00331, EC 2.7.4.6). Catalysed by nucleoside-diphosphate kinase: C770_GR4Chr1174.

[C1-unit interconversion, prokaryotes (module M00140, complete in this genome)]
1. Tetrahydrofolate <=> 5,10-Methylenetetrahydrofolate. Reaction R00945 (C770_GR4Chr1220), as in step 4 of module M00975.
2. 5,10-Methylenetetrahydrofolate <=> 5,10-Methenyltetrahydrofolate. 5,10-Methylenetetrahydrofolate + NADP+ <=> 5,10-Methenyltetrahydrofolate + NADPH (R01220, EC 1.5.1.5). Catalysed by methylenetetrahydrofolate dehydrogenase (NADP+) / methenyltetrahydrofolate cyclohydrolase: C770_GR4Chr0088, C770_GR4Chr0682.
3. 5,10-Methenyltetrahydrofolate <=> 10-Formyltetrahydrofolate. 5,10-Methenyltetrahydrofolate + H2O <=> 10-Formyltetrahydrofolate + H+ (R01655, EC 3.5.4.9). Catalysed by methylenetetrahydrofolate dehydrogenase (NADP+) / methenyltetrahydrofolate cyclohydrolase: C770_GR4Chr0088, C770_GR4Chr0682.
4. 10-Formyltetrahydrofolate <=> Tetrahydrofolate. Tetrahydrofolate + Formate + ATP <=> ADP + Orthophosphate + 10-Formyltetrahydrofolate (R00943, EC 6.3.4.3). Catalysed by formate--tetrahydrofolate ligase: C770_GR4Chr2492.

[Glycine cleavage system (module M00621, complete in this genome)]
1. Glycine + Lipoylprotein <=> [Protein]-S8-aminomethyldihydrolipoyllysine + CO2 (R03425, EC 1.4.4.2). Catalysed by glycine cleavage system P protein (glycine dehydrogenase): C770_GR4Chr1567.
2. [Protein]-S8-aminomethyldihydrolipoyllysine + Tetrahydrofolate <=> Dihydrolipoylprotein + 5,10-Methylenetetrahydrofolate + Ammonia (R04125, EC 2.1.2.10). Catalysed by glycine cleavage system T protein (aminomethyltransferase): C770_GR4Chr0106, C770_GR4Chr0111, C770_GR4Chr1569.
3. Dihydrolipoylprotein <=> Lipoylprotein. Dihydrolipoylprotein + NAD+ <=> Lipoylprotein + NADH + H+ (R03815, EC 1.8.1.4). Catalysed by dihydrolipoyl dehydrogenase: C770_GR4Chr1470, C770_GR4Chr3065, C770_GR4Chr3185.
4. From the substrate of step 2: Glycine + Tetrahydrofolate <=> Ammonia + 5,10-Methylenetetrahydrofolate. Glycine + Tetrahydrofolate + NAD+ <=> 5,10-Methylenetetrahydrofolate + Ammonia + CO2 + NADH + H+ (R01221, EC 1.4.1.27). Catalysed by glycine cleavage system P protein (glycine dehydrogenase): C770_GR4Chr1567; dihydrolipoyl dehydrogenase: C770_GR4Chr1470, C770_GR4Chr3065, C770_GR4Chr3185; glycine cleavage system T protein (aminomethyltransferase): C770_GR4Chr0106, C770_GR4Chr0111, C770_GR4Chr1569; glycine cleavage system H protein: C770_GR4Chr1568.

[Leucine biosynthesis, 2-oxoisovalerate => 2-oxoisocaproate (module M00432, complete in this genome)]
1. 3-Methyl-2-oxobutanoic acid + Acetyl-CoA <=> alpha-Isopropylmalate. alpha-Isopropylmalate + CoA <=> Acetyl-CoA + 3-Methyl-2-oxobutanoic acid + H2O (R01213, EC 2.3.3.13). Catalysed by 2-isopropylmalate synthase: C770_GR4Chr1125, C770_GR4Chr2485.
2. alpha-Isopropylmalate => (2R,3S)-3-Isopropylmalate. alpha-Isopropylmalate <=> 2-Isopropylmaleate + H2O (R03968, EC 4.2.1.33). Catalysed by 3-isopropylmalate/(R)-2-methylmalate dehydratase large subunit: C770_GR4Chr3292; 3-isopropylmalate/(R)-2-methylmalate dehydratase small subunit: C770_GR4Chr3260. Then: (2R,3S)-3-Isopropylmalate <=> 2-Isopropylmaleate + H2O (R04001, EC 4.2.1.33). Catalysed by 3-isopropylmalate/(R)-2-methylmalate dehydratase large subunit: C770_GR4Chr3292; 3-isopropylmalate/(R)-2-methylmalate dehydratase small subunit: C770_GR4Chr3260.
3. (2R,3S)-3-Isopropylmalate <=> 4-Methyl-2-oxopentanoate. (2R,3S)-3-Isopropylmalate + NAD+ <=> (2S)-2-Isopropyl-3-oxosuccinate + NADH + H+ (R04426, EC 1.1.1.85). Catalysed by 3-isopropylmalate dehydrogenase: C770_GR4Chr3402. Then: 4-Methyl-2-oxopentanoate + CO2 <=> (2S)-2-Isopropyl-3-oxosuccinate (R01652). Non-enzymatic.

[Fatty acid biosynthesis, initiation (module M00082, complete in this genome)]
1. Acetyl-CoA <=> Malonyl-CoA. ATP + Acetyl-CoA + HCO3- <=> ADP + Orthophosphate + Malonyl-CoA (R00742, EC 6.4.1.2). Catalysed by acetyl-CoA carboxylase, biotin carboxylase subunit: C770_GR4Chr1334; acetyl-CoA carboxylase carboxyl transferase subunit alpha: C770_GR4Chr2794; acetyl-CoA carboxylase carboxyl transferase subunit beta: C770_GR4Chr0030; acetyl-CoA carboxylase biotin carboxyl carrier protein: C770_GR4Chr1335.
2. Malonyl-CoA <=> Malonyl-[acyl-carrier protein]. Malonyl-CoA + Acyl-carrier protein <=> CoA + Malonyl-[acyl-carrier protein] (R01626, EC 2.3.1.39). Catalysed by [acyl-carrier-protein] S-malonyltransferase: C770_GR4Chr1151.
3. From the substrate of step 1: Acetyl-CoA <=> Acetyl-[acyl-carrier protein]. Reaction R01624. No gene is listed for this step.
4. Acetyl-[acyl-carrier protein] + Malonyl-[acyl-carrier protein] <=> Acetoacetyl-[acp]. Reaction R04355 (C770_GR4Chr0255, C770_GR4Chr1154, C770_GR4Chr1993, C770_GR4Chr1994), as in step 1 of module M00083.
Alternative to steps 3-4: Acetyl-CoA + Malonyl-[acyl-carrier protein] <=> Acetoacetyl-[acp]. Acetyl-CoA + Malonyl-[acyl-carrier protein] <=> Acetoacetyl-[acp] + CoA + CO2 (R10707, EC 2.3.1.180). Catalysed by 3-oxoacyl-[acyl-carrier-protein] synthase III: C770_GR4Chr1235.

[dTDP-L-Rha biosynthesis, Glc-1P => dTDP-L-Rha (module M00793, complete in this genome)]
1. D-Glucose 1-phosphate <=> dTDP-glucose. dTTP + D-Glucose 1-phosphate <=> Diphosphate + dTDP-glucose (R02328, EC 2.7.7.24). Catalysed by glucose-1-phosphate thymidylyltransferase: C770_GR4pD0680.
2. dTDP-glucose <=> dTDP-4-oxo-6-deoxy-D-glucose. dTDP-glucose <=> dTDP-4-oxo-6-deoxy-D-glucose + H2O (R06513, EC 4.2.1.46). Catalysed by dTDP-glucose 4,6-dehydratase: C770_GR4pD0678.
3. dTDP-4-oxo-6-deoxy-D-glucose <=> dTDP-4-dehydro-beta-L-rhamnose (R06514, EC 5.1.3.13). Catalysed by dTDP-4-dehydrorhamnose 3,5-epimerase: C770_GR4pD0358, C770_GR4pD0679.
4. dTDP-4-dehydro-beta-L-rhamnose <=> dTDP-L-rhamnose. dTDP-L-rhamnose + NADP+ <=> dTDP-4-dehydro-beta-L-rhamnose + NADPH + H+ (R02777, EC 1.1.1.133). Catalysed by dTDP-4-dehydrorhamnose reductase: C770_GR4pD0677.

[Lipoic acid biosynthesis, plants and bacteria, octanoyl-ACP => dihydrolipoyl-E2/H (module M00881, complete in this genome)]
1. Octanoyl-[acp] <=> [Lipoyl-carrier protein E2]-N6-octanoyl-L-lysine. Octanoyl-[acp] + Lipoyl-carrier protein E2 <=> [Lipoyl-carrier protein E2]-N6-octanoyl-L-lysine + Acyl-carrier protein (R12427, EC 2.3.1.181). Catalysed by lipoyl(octanoyl) transferase: C770_GR4Chr1413.
2. [Lipoyl-carrier protein E2]-N6-octanoyl-L-lysine <=> Enzyme N6-(dihydrolipoyl)lysine. [Lipoyl-carrier protein E2]-N6-octanoyl-L-lysine + [Fe-S] cluster scaffold protein carrying a [4Fe-4S]2+ cluster + 2 S-Adenosyl-L-methionine + 2 Reduced [2Fe-2S] ferredoxin + 8 H+ <=> Enzyme N6-(dihydrolipoyl)lysine + [Fe-S] cluster scaffold protein + 2 Hydrogen sulfide + 4 Fe2+ + 2 L-Methionine + 2 5'-Deoxyadenosine + 2 Oxidized [2Fe-2S] ferredoxin (R12423, EC 2.8.1.8). Catalysed by lipoyl synthase: C770_GR4Chr1472.
3. From the substrate of step 1: Octanoyl-[acp] <=> [Glycine cleavage system H]-N6-octanoyl-L-lysine. Octanoyl-[acp] + Glycine cleavage system H <=> [Glycine cleavage system H]-N6-octanoyl-L-lysine + Acyl-carrier protein (R12428, EC 2.3.1.181). Catalysed by lipoyl(octanoyl) transferase: C770_GR4Chr1413.
4. [Glycine cleavage system H]-N6-octanoyl-L-lysine <=> Dihydrolipoylprotein. [Glycine cleavage system H]-N6-octanoyl-L-lysine + [Fe-S] cluster scaffold protein carrying a [4Fe-4S]2+ cluster + 2 S-Adenosyl-L-methionine + 2 Reduced [2Fe-2S] ferredoxin + 8 H+ <=> Dihydrolipoylprotein + [Fe-S] cluster scaffold protein + 2 Hydrogen sulfide + 4 Fe2+ + 2 L-Methionine + 2 5'-Deoxyadenosine + 2 Oxidized [2Fe-2S] ferredoxin (R12424, EC 2.8.1.8). Catalysed by lipoyl synthase: C770_GR4Chr1472.

[Guanine ribonucleotide degradation, GMP => Urate (module M00959, complete in this genome)]
1. GMP <=> Guanosine. GMP + H2O <=> Guanosine + Orthophosphate (R01227, EC 3.1.3.5). Catalysed by 5'/3'-nucleotidase: C770_GR4Chr1552; 5'-nucleotidase / UDP-sugar diphosphatase: C770_GR4Chr2929.
2. Guanosine <=> Guanine. Guanosine + Orthophosphate <=> Guanine + alpha-D-Ribose 1-phosphate (R02147, EC 2.4.2.1). Catalysed by purine-nucleoside phosphorylase: C770_GR4Chr0136; purine-nucleoside/S-methyl-5'-thioadenosine phosphorylase / adenosine deaminase: C770_GR4Chr2450.
3. Guanine <=> Xanthine. Guanine + H2O <=> Xanthine + Ammonia (R01676, EC 3.5.4.3). Catalysed by guanine deaminase: C770_GR4pD0448, C770_GR4pD0783.
4. Xanthine <=> Urate. Reaction R02103 (C770_GR4pD1462, C770_GR4pC0027, C770_GR4pC0320, C770_GR4pD0585, C770_GR4pD0665, C770_GR4pD1207, C770_GR4pC0028, C770_GR4pC0319, C770_GR4pD0584, C770_GR4pD0666, C770_GR4pD1206, C770_GR4pD0453, C770_GR4pD0790, C770_GR4pD0452, C770_GR4pD0789, C770_GR4pC0029, C770_GR4pC0318, C770_GR4pD0583, C770_GR4pD0667, C770_GR4pD1205), as in step 1 of module M00546.

[Ectoine degradation, ectoine => aspartate (module M00919, complete in this genome)]
1. Ectoine <=> N(alpha)-Acetyl-L-2,4-diaminobutyrate. Ectoine + H2O <=> N(alpha)-Acetyl-L-2,4-diaminobutyrate (R09800, EC 3.5.4.44). Catalysed by ectoine hydrolase: C770_GR4pD1177.
2. N(alpha)-Acetyl-L-2,4-diaminobutyrate <=> L-2,4-Diaminobutanoate. N(alpha)-Acetyl-L-2,4-diaminobutyrate + H2O <=> L-2,4-Diaminobutanoate + Acetate (R09801, EC 3.5.1.125). Catalysed by N2-acetyl-L-2,4-diaminobutanoate deacetylase: C770_GR4pD1176.
3. L-2,4-Diaminobutanoate <=> L-Aspartate 4-semialdehyde. L-Glutamate + L-Aspartate 4-semialdehyde <=> 2-Oxoglutarate + L-2,4-Diaminobutanoate (R06977, EC 2.6.1.76). Catalysed by diaminobutyrate-2-oxoglutarate transaminase: C770_GR4pC0043; L-2,4-diaminobutyrate transaminase: C770_GR4pD1188.
4. L-Aspartate 4-semialdehyde <=> L-Aspartate. L-Aspartate 4-semialdehyde + NAD+ + H2O <=> L-Aspartate + NADH + H+ (R09805, EC 1.2.1.-). Catalysed by aspartate-semialdehyde dehydrogenase: C770_GR4pD1187.

[Serine biosynthesis, glycerate-3P => serine (module M00020, complete in this genome)]
1. 3-Phospho-D-glycerate <=> 3-Phosphonooxypyruvate. 3-Phospho-D-glycerate + NAD+ <=> 3-Phosphonooxypyruvate + NADH + H+ (R01513, EC 1.1.1.95). Catalysed by D-3-phosphoglycerate dehydrogenase / 2-oxoglutarate reductase: C770_GR4Chr2292, C770_GR4Chr2658, C770_GR4Chr2854, C770_GR4pC0650.
2. 3-Phosphonooxypyruvate <=> O-Phospho-L-serine. O-Phospho-L-serine + 2-Oxoglutarate <=> 3-Phosphonooxypyruvate + L-Glutamate (R04173, EC 2.6.1.52). Catalysed by phosphoserine aminotransferase: C770_GR4Chr2855.
3. O-Phospho-L-serine <=> L-Serine. O-Phospho-L-serine + H2O <=> L-Serine + Orthophosphate (R00582, EC 3.1.3.3). Catalysed by phosphoserine phosphatase: C770_GR4Chr2172.

[Phenylalanine biosynthesis, chorismate => phenylpyruvate => phenylalanine (module M00024, complete in this genome)]
1. Chorismate <=> Prephenate (R01715, EC 5.4.99.5). Catalysed by chorismate mutase: C770_GR4Chr3335.
2. Prephenate <=> Phenylpyruvate. Prephenate <=> Phenylpyruvate + H2O + CO2 (R01373, EC 4.2.1.51). Catalysed by prephenate dehydratase: C770_GR4Chr0231.
3. Phenylpyruvate <=> L-Phenylalanine. L-Phenylalanine + 2-Oxoglutarate <=> Phenylpyruvate + L-Glutamate (R00694, EC 2.6.1.1, 2.6.1.57, 2.6.1.9). Catalysed by aspartate aminotransferase: C770_GR4Chr2430, C770_GR4Chr3382; histidinol-phosphate aminotransferase: C770_GR4Chr1056, C770_GR4Chr2774, C770_GR4Chr3363, C770_GR4pC0176; aromatic-amino-acid transaminase: C770_GR4Chr0315.

[Tyrosine biosynthesis, chorismate => arogenate => tyrosine (module M00040, complete in this genome)]
1. Chorismate <=> Prephenate. Reaction R01715 (C770_GR4Chr3335), as in step 1 of module M00024.
2. Prephenate <=> L-Arogenate. Oxaloacetate + L-Arogenate <=> L-Aspartate + Prephenate (R01731, EC 2.6.1.57). Catalysed by aromatic-amino-acid transaminase: C770_GR4Chr0315.
3. L-Arogenate <=> L-Tyrosine. L-Arogenate + NAD+ <=> L-Tyrosine + CO2 + NADH + H+ (R00732, EC 1.3.1.43). Catalysed by cyclohexadieny/prephenate dehydrogenase: C770_GR4Chr2773.

[Proline biosynthesis, glutamate => proline (module M00015, complete in this genome)]
1. L-Glutamate <=> L-Glutamyl 5-phosphate. ATP + L-Glutamate <=> ADP + L-Glutamyl 5-phosphate (R00239, EC 2.7.2.11). Catalysed by glutamate 5-kinase: C770_GR4Chr3242.
2. L-Glutamyl 5-phosphate <=> L-Glutamate 5-semialdehyde. L-Glutamate 5-semialdehyde + Orthophosphate + NADP+ <=> L-Glutamyl 5-phosphate + NADPH + H+ (R03313, EC 1.2.1.41). Catalysed by glutamate-5-semialdehyde dehydrogenase: C770_GR4Chr3243.
3. L-Glutamate 5-semialdehyde <=> (S)-1-Pyrroline-5-carboxylate. L-Glutamate 5-semialdehyde <=> (S)-1-Pyrroline-5-carboxylate + H2O (R03314). Non-enzymatic.
4. (S)-1-Pyrroline-5-carboxylate <=> L-Proline. L-Proline + NADP+ <=> (S)-1-Pyrroline-5-carboxylate + NADPH + H+ (R01251, EC 1.5.1.2). Catalysed by pyrroline-5-carboxylate reductase: C770_GR4Chr2445, C770_GR4pD0045.

[Propanoyl-CoA metabolism, propanoyl-CoA => succinyl-CoA (module M00741, complete in this genome)]
1. Propanoyl-CoA <=> (S)-Methylmalonyl-CoA. ATP + Propanoyl-CoA + HCO3- <=> ADP + Orthophosphate + (S)-Methylmalonyl-CoA (R01859, EC 6.4.1.3). Catalysed by propionyl-CoA carboxylase alpha subunit: C770_GR4pD0168; propionyl-CoA carboxylase beta subunit: C770_GR4pD0169.
2. (S)-Methylmalonyl-CoA <=> (R)-Methylmalonyl-CoA. (R)-Methylmalonyl-CoA <=> (S)-Methylmalonyl-CoA (R02765, EC 5.1.99.1). Catalysed by methylmalonyl-CoA/ethylmalonyl-CoA epimerase: C770_GR4Chr1298.
3. (R)-Methylmalonyl-CoA <=> Succinyl-CoA (R00833, EC 5.4.99.2). Catalysed by methylmalonyl-CoA mutase: C770_GR4pD0167.

[UDP-Glc biosynthesis, Glc => UDP-Glc (module M00549, complete in this genome)]
1. alpha-D-Glucose <=> alpha-D-Glucose 6-phosphate. ATP + alpha-D-Glucose <=> ADP + alpha-D-Glucose 6-phosphate (R01786, EC 2.7.1.2). Catalysed by glucokinase: C770_GR4Chr0165.
2. alpha-D-Glucose 6-phosphate <=> D-Glucose 1-phosphate. D-Glucose 1-phosphate <=> alpha-D-Glucose 6-phosphate (R00959, EC 5.4.2.2). Catalysed by phosphoglucomutase: C770_GR4Chr2974; phosphomannomutase / phosphoglucomutase: C770_GR4pD0912.
3. D-Glucose 1-phosphate <=> UDP-glucose. UTP + D-Glucose 1-phosphate <=> Diphosphate + UDP-glucose (R00289, EC 2.7.7.9). Catalysed by UTP--glucose-1-phosphate uridylyltransferase: C770_GR4Chr2934, C770_GR4pD0502.

[Betaine biosynthesis, choline => betaine (module M00555, complete in this genome)]
1. Choline <=> Betaine aldehyde. Choline + Acceptor <=> Betaine aldehyde + Reduced acceptor (R01025, EC 1.1.99.1). Catalysed by choline dehydrogenase: C770_GR4Chr0949.
2. Betaine aldehyde <=> Betaine. Betaine aldehyde + NAD+ + H2O <=> Betaine + NADH + 2 H+ (R02565, EC 1.2.1.8). Catalysed by betaine-aldehyde dehydrogenase: C770_GR4Chr0950, C770_GR4pC0445. Alternatively: Betaine aldehyde + NADP+ + H2O <=> Betaine + NADPH + 2 H+ (R02566, EC 1.2.1.8). Catalysed by betaine-aldehyde dehydrogenase: C770_GR4Chr0950, C770_GR4pC0445.

[Assimilatory nitrate reduction, nitrate => ammonia (module M00531, complete in this genome)]
1. Nitrate <=> Nitrite. Reaction R00798 (C770_GR4pD0478, C770_GR4pC0720, C770_GR4pC0721), as in step 1 of module M00529.
2. Nitrite <=> Ammonia. Ammonia + 3 NAD+ + 2 H2O <=> Nitrite + 3 NADH + 3 H+ (R00787, EC 1.7.1.4). Catalysed by nitrite reductase [NAD(P)H] small subunit: C770_GR4pD0479; nitrite reductase [NAD(P)H] large subunit: C770_GR4pD0480. Alternatively: Ammonia + 3 NADP+ + 2 H2O <=> Nitrite + 3 NADPH + 3 H+ (R00789, EC 1.7.1.4). Catalysed by nitrite reductase [NAD(P)H] small subunit: C770_GR4pD0479; nitrite reductase [NAD(P)H] large subunit: C770_GR4pD0480.

[Phosphatidylcholine (PC) biosynthesis, PE => PC (module M00091, complete in this genome)]
1. Phosphatidylethanolamine <=> Phosphatidyl-N-methylethanolamine. S-Adenosyl-L-methionine + Phosphatidylethanolamine <=> S-Adenosyl-L-homocysteine + Phosphatidyl-N-methylethanolamine (R02056, EC 2.1.1.17). Catalysed by phosphatidylethanolamine/phosphatidyl-N-methylethanolamine N-methyltransferase: C770_GR4Chr0342, C770_GR4pC0812.
2. Phosphatidyl-N-methylethanolamine <=> Phosphatidyl-N-dimethylethanolamine. S-Adenosyl-L-methionine + Phosphatidyl-N-methylethanolamine <=> S-Adenosyl-L-homocysteine + Phosphatidyl-N-dimethylethanolamine (R03424, EC 2.1.1.71). Catalysed by phosphatidylethanolamine/phosphatidyl-N-methylethanolamine N-methyltransferase: C770_GR4Chr0342, C770_GR4pC0812.
3. Phosphatidyl-N-dimethylethanolamine <=> Phosphatidylcholine. S-Adenosyl-L-methionine + Phosphatidyl-N-dimethylethanolamine <=> S-Adenosyl-L-homocysteine + Phosphatidylcholine (R01320, EC 2.1.1.71). Catalysed by phosphatidylethanolamine/phosphatidyl-N-methylethanolamine N-methyltransferase: C770_GR4Chr0342, C770_GR4pC0812.

[Phosphatidylethanolamine (PE) biosynthesis, PA => PS => PE (module M00093, complete in this genome)]
1. Phosphatidate <=> CDP-diacylglycerol. CTP + Phosphatidate <=> Diphosphate + CDP-diacylglycerol (R01799, EC 2.7.7.41). Catalysed by phosphatidate cytidylyltransferase: C770_GR4Chr0499, C770_GR4Chr1518.
2. CDP-diacylglycerol <=> Phosphatidylserine. CDP-diacylglycerol + L-Serine <=> CMP + Phosphatidylserine (R01800, EC 2.7.8.8). Catalysed by CDP-diacylglycerol---serine O-phosphatidyltransferase: C770_GR4Chr1131.
